One subsystem of Path2Models BMID000000142476, a genome-scale metabolic model of Myxococcus stipitatus (strain DSM 14675 / JCM 12634 / Mx s8): 9 reactions and 11 genes.
The model assigns no subsystems; reactions are grouped by the KEGG pathway of their KEGG reaction, so a group may be only a fragment of its pathway. Arrows are two-way because the pipeline did not curate directions.

- alpha-D-glucose 6-phosphate(2-) <-> alpha-D-glucose 1-phosphate(2-) in the intracellular. alpha-D-Glucose 1-phosphate 1,6-phosphomutase (EC 5.4.2.10, 5.4.2.2, 5.4.2.5, 5.4.2.6, 5.4.2.8), encoded by MYSTI_05377 or MYSTI_07120.
- H(+) + diphosphate(3-) + UDP-D-glucose(2-) <-> H(+) + UTP (3-) + alpha-D-glucose 1-phosphate(2-) in the intracellular. UTP:alpha-D-glucose-1-phosphate uridylyltransferase (EC 2.7.7.9), encoded by MYSTI_01442.
- 2 H(+) + D-tagatose 1,6-bisphosphate + UDP <-> UTP (3-) + D-tagatofuranose 6-phosphate(2-) in the intracellular. UTP:D-Tagatose 6-phosphate 1-phosphotransferase (EC 2.7.1.11), encoded by MYSTI_02761 or MYSTI_03908 or MYSTI_07001.
- H(+) + D-tagatose 1,6-bisphosphate + ADP <-> ATP + D-tagatofuranose 6-phosphate(2-) in the intracellular. ATP:D-tagatose-6-phosphate 1-phosphotransferase (EC 2.7.1.11, 2.7.1.144, 2.7.1.145, 2.7.1.56), encoded by MYSTI_02761 or MYSTI_03908 or MYSTI_07001.
- 2 H(+) + D-tagatose 1,6-bisphosphate + CDP <-> CTP(3-) + D-tagatofuranose 6-phosphate(2-) in the intracellular. CTP:D-Tagatose 6-phosphate 1-phosphotransferase (EC 2.7.1.11), encoded by MYSTI_02761 or MYSTI_03908 or MYSTI_07001.
- 2 H(+) + D-tagatose 1,6-bisphosphate + IDP <-> ITP(3-) + D-tagatofuranose 6-phosphate(2-) in the intracellular. ITP:D-Tagatose 6-phosphate 1-phosphotransferase (EC 2.7.1.11), encoded by MYSTI_02761 or MYSTI_03908 or MYSTI_07001.
- H(+) + alpha-D-glucose 6-phosphate(2-) + ADP <-> ATP + alpha-D-glucose in the intracellular. ATP:alpha-D-glucose 6-phosphotransferase (EC 2.7.1.1, 2.7.1.2), encoded by MYSTI_01086 or MYSTI_07118.
- H2O + alpha-D-glucose 6-phosphate(2-) <-> phosphate + alpha-D-glucose in the intracellular. alpha-D-Glucose 6-phosphate phosphohydrolase (EC 3.1.3.9), encoded by MYSTI_01086 or MYSTI_07118.
- UDP-D-glucose(2-) <-> UDP-alpha-D-galactose in the intracellular. UDP-glucose 4-epimerase (EC 5.1.3.2), encoded by MYSTI_02238 or MYSTI_03897 or MYSTI_04466.

Subsystem: Galactose metabolism